Tepidimicrobiaceae_MAG_05_testmultiplegenomes (TheMEMOLab/SalmonMicrobialGenomeAtlas_SMGA): Folate biosynthesis
Organism: an organism or community that the file does not name
3 reactions and 5 genes.
The model file names no subsystems; reactions are grouped by the subsystem or pathway that their identifiers have in BiGG, VMH, KEGG or MetaCyc, so a group may be only a fragment of its pathway.

1. 7 8 dihydropteroate L glutamate ligase ADP forming, EC 6.3.2.12, 6.3.2.17
   ATP + L-Glutamate + Dihydropteroate → H+ + ADP + Phosphate + 7,8-Dihydrofolate  (cytosol)
   Genes: Tepidimicrobiaceae_MAG_05__testmultiplegenomes.RAST.CDS.2057 and Tepidimicrobiaceae_MAG_05__testmultiplegenomes.RAST.CDS.2057

2. 2 5 Diaminopyrimidine nucleoside triphosphate mutase, EC 3.5.4.16
   2,5-Diaminopyrimidine nucleoside triphosphate ⇌ 2,5-Diamino-6-(5-triphosphoryl-3,4-trihydroxy-2-oxopentyl)- amino-4-oxopyrimidine  (cytosol)
   Genes: Tepidimicrobiaceae_MAG_05__testmultiplegenomes.RAST.CDS.2189 or Tepidimicrobiaceae_MAG_05__testmultiplegenomes.RAST.CDS.1566 or Tepidimicrobiaceae_MAG_05__testmultiplegenomes.RAST.CDS.1674

3. 2 Amino 4 hydroxy 6 erythro 1 2 3 trihydroxypropyl dihydropteridine triphosphate hydrolase, EC 3.5.4.16
   2,5-Diamino-6-(5-triphosphoryl-3,4-trihydroxy-2-oxopentyl)- amino-4-oxopyrimidine → H2O + 2-Amino-4-hydroxy-6-(erythro-1,2,3-trihydroxypropyl)dihydropteridine triphosphate  (cytosol)
   Genes: Tepidimicrobiaceae_MAG_05__testmultiplegenomes.RAST.CDS.388